AGORA2 Mycobacterium avium subsp paratuberculosis S397: Glycerophospholipid metabolism (part 1 of 2)
Organism: Mycobacterium avium subsp paratuberculosis S397
186 reactions and 75 genes.
Reactions are grouped by the subsystem they have in other AGORA2 strains.

1. 2-Acyl-1-(1-alkenyl)-sn-glycero-3-phosphate hydrolase (AAGPH)
   2-Acyl-1-(1-Alkenyl)-Sn-Glycero-3-Phosphate + Water <=> 1-Alkenyl-2-acylglycerol + 2 proton + hydrogenphosphate  (cytoplasm)
   Genes: WP_003874378.1

2. CDPcholine:1-alkenyl-2-acylglycerol cholinephosphotransferase (AAGCPT)
   1-Alkenyl-2-acylglycerol + CDPcholine <=> Choline plasmalogen + CMP + proton  (cytoplasm)
   Genes: WP_010949424.1

3. 1-Alkyl-2-acylglycerol: choline phosphotransferase (AAGPT)
   1-alkyl 2-acylglycerol + CDPcholine <=> 1-alkyl 2-acylglycerol 3-phosphocholine + CMP + Water + proton  (cytoplasm)
   Genes: WP_003875874.1

4. 14-methyl-hexa-decanoyl-ACP[acyl-carrier-protein] transferase (AIHPDCOATA), EC 2.3.1.180
   14-methyl-hexa-decanoyl-ACP + Coenzyme A <=> acyl carrier protein + fa12coa,Anteiso-C17:0 CoA Anteisoheptadecanoyl-CoA  (cytoplasm)
   Genes: MAPS_RS01350 or MAPS_RS20330

5. 2-methylbutanoyl-CoA[acyl-carrier-protein] transferase (2MBCOATA), EC 2.3.1.180
   2-methylbutanoyl-CoA(4-) + acyl carrier protein <=> 2-methylbutanoyl-ACP,2-methylbutyryl-ACP + Coenzyme A  (cytoplasm)
   Genes: MAPS_RS01350 or MAPS_RS20330

6. 12-methyl-tetra-decanoyl-ACP[acyl-carrier-protein] transferase (AIPDCOATA), EC 2.3.1.180
   12-methyl-tetra-decanoyl-ACP + Coenzyme A <=> acyl carrier protein + fa4coa,Anteiso-C15:0 CoA Anteisopentadecanoyl-CoA  (cytoplasm)
   Genes: MAPS_RS20330 or MAPS_RS01350

7. 2-methylpropionyl-CoA[acyl-carrier-protein] transferase (IBCOATA), EC 2.3.1.180
   acyl carrier protein + isobutyryl-CoA(4-) <=> 2-methylpropionyl-ACP,isobutyryl-ACP + Coenzyme A  (cytoplasm)
   Genes: MAPS_RS20330 or MAPS_RS01350

8. 14-methyl-pentadecanoyl-ACP[acyl-carrier-protein] transferase (IHDCOATA), EC 2.3.1.180
   14-methyl-pentadecanoyl-ACP + Coenzyme A <=> acyl carrier protein + fa6coa,Iso-C16:0 CoA Isohexadecanoyl-CoA  (cytoplasm)
   Genes: MAPS_RS01350 or MAPS_RS20330

9. 15-methyl-hexa-decanoyl-ACP[acyl-carrier-protein] transferase (IHPDCOATA), EC 2.3.1.180
   15-methyl-hexa-decanoyl-ACP + Coenzyme A <=> acyl carrier protein + fa11coa, Iso-C17:0 CoA Isoheptadecanoyl-CoA  (cytoplasm)
   Genes: MAPS_RS20330 or MAPS_RS01350

10. 13-methyl-tetra-decanoyl-ACP[acyl-carrier-protein] transferase (IPDCOATA), EC 2.3.1.180
   13-methyl-tetra-decanoyl-ACP + Coenzyme A <=> acyl carrier protein + fa3coa,Iso-C15:0 CoA Isopentadecanoyl-CoA  (cytoplasm)
   Genes: MAPS_RS20330 or MAPS_RS01350

11. 12-methyl-tridecanoyl-ACP[acyl-carrier-protein] transferase (ITDCOATA), EC 2.3.1.180
   12-methyl-tridecanoyl-ACP + Coenzyme A <=> acyl carrier protein + fa1coa,Iso-C14:0 CoA Isotetradecanoyl-CoA  (cytoplasm)
   Genes: MAPS_RS01350 or MAPS_RS20330

12. 3-methylbutanoyl-CoA[acyl-carrier-protein] transferase (IVCOATA), EC 2.3.1.180
   acyl carrier protein + Isovaleryl-CoA <=> 3-methylbutanoyl-ACP,isovaleryl-ACP + Coenzyme A  (cytoplasm)
   Genes: MAPS_RS20330 or MAPS_RS01350

13. hexadecanoyl-ACP[acyl-carrier-protein] transferase (PMTCOATA), EC 2.3.1.180
   Coenzyme A + Palmitoyl-ACP (n-C16:0ACP) <=> acyl carrier protein + Palmitoyl-CoA (n-C16:0CoA)  (cytoplasm)
   Genes: MAPS_RS20330 or MAPS_RS01350

14. stearyl-ACP[acyl-carrier-protein] transferase (STCOATA), EC 2.3.1.180
   Coenzyme A + Octadecanoyl-ACP (n-C18:0ACP) <=> acyl carrier protein + Stearoyl-CoA (n-C18:0CoA)  (cytoplasm)
   Genes: MAPS_RS01350 or MAPS_RS20330

15. tetradecanoyl-ACP[acyl-carrier-protein] transferase (TDCOATA), EC 2.3.1.180
   Coenzyme A + Myristoyl-ACP (n-C14:0ACP) <=> acyl carrier protein + Tetradecanoyl-CoA (n-C14:0CoA)  (cytoplasm)
   Genes: MAPS_RS01350 or MAPS_RS20330

16. myristoyl-1-acylglycerol-3-phosphate O-acyltransferase (ACOAAGPAT140), EC 2.3.1.51
   1-tetradecanoyl-sn-glycerol 3-phosphate + Tetradecanoyl-CoA (n-C14:0CoA) => Coenzyme A + 1,2-ditetradecanoyl-sn-glycerol 3-phosphate  (cytoplasm)
   Genes: WP_003872250.1 or MAPS_RS01100 or WP_003872315.1 or MAPS_RS18135 or WP_003874981.1 or MAPS_RS01105 or MAPS_RS00775 or MAPS_RS13965 or WP_003872316.1

17. CDP-diacylglycerol synthetase (n-C14:0) (DASYN140), EC 2.7.7.41
   CTP + proton + 1,2-ditetradecanoyl-sn-glycerol 3-phosphate => CDP-1,2-ditetradecanoylglycerol + Diphosphate  (cytoplasm)
   Genes: WP_003875107.1 or MAPS_RS14580

18. Phosphatidylglycerol synthase (n-C14:0) (PGSA140), EC 2.7.8.5
   CDP-1,2-ditetradecanoylglycerol + Glycerol 3-phosphate => CMP + proton + Phosphatidylglycerophosphate (ditetradecanoyl, n-C14:0)  (cytoplasm)
   Genes: WP_003876502.1 or MAPS_RS15035 or WP_003875200.1 or MAPS_RS21390 or MAPS_RS15835

19. Phosphatidylserine syntase (n-C14:0) (PSSA140), EC 2.7.8.8
   CDP-1,2-ditetradecanoylglycerol + L-serine => CMP + proton + phosphatidylserine (ditetradecanoyl, n-C14:0)  (cytoplasm)
   Genes: WP_003873780.1 or MAPS_RS08295

20. Phosphatidylserine decarboxylase (n-C14:0) (PSD140), EC 4.1.1.65
   proton + phosphatidylserine (ditetradecanoyl, n-C14:0) => Carbon dioxide + phosphatidylethanolamine (ditetradecanoyl, n-C14:0)  (cytoplasm)
   Genes: WP_033713714.1 or MAPS_RS08290

21. stearoyl-1-acylglycerol-3-phosphate O-acyltransferase (ACOAAGPAT180), EC 2.3.1.51
   1-octadecanoyl-sn-glycerol 3-phosphate + Stearoyl-CoA (n-C18:0CoA) => Coenzyme A + 1,2-dioctadecanoyl-sn-glycerol 3-phosphate  (cytoplasm)
   Genes: MAPS_RS00775 or MAPS_RS13965 or MAPS_RS01105 or WP_003872316.1 or MAPS_RS18135 or WP_003874981.1 or WP_003872315.1 or WP_003872250.1 or MAPS_RS01100

22. CDP-diacylglycerol synthetase (n-C18:0) (DASYN180), EC 2.7.7.41
   CTP + proton + 1,2-dioctadecanoyl-sn-glycerol 3-phosphate => CDP-1,2-dioctadecanoylglycerol + Diphosphate  (cytoplasm)
   Genes: MAPS_RS14580 or WP_003875107.1

23. Phosphatidylglycerol synthase (n-C18:0) (PGSA180), EC 2.7.8.5
   CDP-1,2-dioctadecanoylglycerol + Glycerol 3-phosphate => CMP + proton + Phosphatidylglycerophosphate (dioctadecanoyl, n-C18:0)  (cytoplasm)
   Genes: MAPS_RS15035 or WP_003876502.1 or MAPS_RS21390 or MAPS_RS15835 or WP_003875200.1

24. phosphatidylglycerol phosphate phosphatase (n-C18:0) (PGPP180), EC 3.1.3.27
   Water + Phosphatidylglycerophosphate (dioctadecanoyl, n-C18:0) => Phosphatidylglycerol (dioctadecanoyl, n-C18:0) + hydrogenphosphate  (cytoplasm)

25. stearoyl-cardiolipin synthase (CLPNS180), EC 2.7.8.-
   2 Phosphatidylglycerol (dioctadecanoyl, n-C18:0) <=> cardiolipin (tetraoctadecanoyl, n-C18:0) + Glycerol  (cytoplasm)

26. anteisoheptadecanoyl-cardiolipin synthase (CLPNSAI17), EC 2.7.8.-
   2 Phosphatidylglycerol (14-methyl-hexadecanoyl, anteiso-C17) <=> cardiolipin (14-methyl-hexadecanoyl, anteiso-C17) + Glycerol  (cytoplasm)

27. isoheptadecanoyl-cardiolipin synthase (CLPNSI17), EC 2.7.8.-
   2 Phosphatidylglycerol (15-methyl-hexadecanoyl, iso-C17) <=> cardiolipin (15-methyl-hexadecanoyl, iso-C17) + Glycerol  (cytoplasm)

28. Glycerol Kinase (GLYK), EC 2.7.1.30
   ATP + Glycerol => ADP + Glycerol 3-phosphate + proton  (cytoplasm)
   Genes: WP_003873346.1 or MAPS_RS06225

29. glycerol-3-phosphate acyltransferase (C12:0) (G3PAT120), EC 2.3.1.15
   Dodecanoyl-ACP (n-C12:0ACP) + Glycerol 3-phosphate => 1-acyl-sn-glycerol 3-phosphate(2-) + acyl carrier protein  (cytoplasm)
   Genes: WP_003876171.1 or MAPS_RS19765

30. 1-tetradecanoyl-sn-glycerol 3-phosphate O-acyltransferase (n-C12:0) (AGPAT120), EC 2.3.1.51
   1-acyl-sn-glycerol 3-phosphate(2-) + Dodecanoyl-ACP (n-C12:0ACP) => acyl carrier protein + 1,2-didodecanoyl-sn-glycerol 3-phosphate  (cytoplasm)
   Genes: WP_003872315.1 or WP_003872250.1 or MAPS_RS01100 or MAPS_RS01105 or MAPS_RS13965 or MAPS_RS00775 or WP_003872316.1 or MAPS_RS18135 or WP_003874981.1

31. CDP-diacylglycerol synthetase (n-C12:0) (DASYN120), EC 2.7.7.41
   CTP + proton + 1,2-didodecanoyl-sn-glycerol 3-phosphate => CDP-1,2-didodecanoylglycerol + Diphosphate  (cytoplasm)
   Genes: MAPS_RS14580 or WP_003875107.1

32. Phosphatidylglycerol synthase (n-C12:0) (PGSA120), EC 2.7.8.5
   CDP-1,2-didodecanoylglycerol + Glycerol 3-phosphate => CMP + proton + Phosphatidylglycerophosphate (didodecanoyl, n-C12:0)  (cytoplasm)
   Genes: MAPS_RS15035 or WP_003876502.1 or MAPS_RS15835 or MAPS_RS21390 or WP_003875200.1

33. Phosphatidylserine syntase (n-C12:0) (PSSA120), EC 2.7.8.8
   CDP-1,2-didodecanoylglycerol + L-serine => CMP + proton + phosphatidylserine (didodecanoyl, n-C12:0)  (cytoplasm)
   Genes: MAPS_RS08295 or WP_003873780.1

34. Phosphatidylserine decarboxylase (n-C12:0) (PSD120), EC 4.1.1.65
   proton + phosphatidylserine (didodecanoyl, n-C12:0) => Carbon dioxide + phosphatidylethanolamine (didodecanoyl, n-C12:0)  (cytoplasm)
   Genes: MAPS_RS08290 or WP_033713714.1

35. Lysophospholipase L1 (2-acylglycerophosphotidate, n-C12:0) (LPLIPAL1A120), EC 3.1.1.5
   1-acyl-sn-glycerol 3-phosphate(2-) + Water => laurate + Glycerol 3-phosphate + proton  (cytoplasm)
   Genes: WP_003875327.1 or WP_003875887.1 or MAPS_RS14690 or WP_003874908.1 or MAPS_RS09855

36. glycerol-3-phosphate acyltransferase (C14:0) (G3PAT140), EC 2.3.1.15
   Glycerol 3-phosphate + Myristoyl-ACP (n-C14:0ACP) => 1-tetradecanoyl-sn-glycerol 3-phosphate + acyl carrier protein  (cytoplasm)
   Genes: MAPS_RS19765 or WP_003876171.1

37. 1-tetradecanoyl-sn-glycerol 3-phosphate O-acyltransferase (n-C14:0) (AGPAT140), EC 2.3.1.51
   1-tetradecanoyl-sn-glycerol 3-phosphate + Myristoyl-ACP (n-C14:0ACP) => acyl carrier protein + 1,2-ditetradecanoyl-sn-glycerol 3-phosphate  (cytoplasm)
   Genes: MAPS_RS18135 or WP_003874981.1 or MAPS_RS00775 or MAPS_RS01105 or MAPS_RS13965 or WP_003872316.1 or MAPS_RS01100 or WP_003872250.1 or WP_003872315.1

38. Lysophospholipase L1 (2-acylglycerophosphotidate, n-C14:0) (LPLIPAL1A140), EC 3.1.1.5
   1-tetradecanoyl-sn-glycerol 3-phosphate + Water => Glycerol 3-phosphate + proton + tetradecanoate (n-C14:0)  (cytoplasm)
   Genes: WP_003875887.1 or MAPS_RS14690 or MAPS_RS09855 or WP_003874908.1 or WP_003875327.1

39. glycerol-3-phosphate acyltransferase (C14:1) (G3PAT141), EC 2.3.1.15
   Glycerol 3-phosphate + cis-tetradec-7-enoyl-[acyl-carrier protein] (n-C14:1) => 1-tetradec-7-enoyl-sn-glycerol 3-phosphate + acyl carrier protein  (cytoplasm)
   Genes: WP_003876171.1 or MAPS_RS19765

40. 1-tetradec-7-enoyl-sn-glycerol 3-phosphate O-acyltransferase (n-C14:1) (AGPAT141), EC 2.3.1.51
   1-tetradec-7-enoyl-sn-glycerol 3-phosphate + cis-tetradec-7-enoyl-[acyl-carrier protein] (n-C14:1) => acyl carrier protein + 1,2-ditetradec-7-enoyl-sn-glycerol 3-phosphate  (cytoplasm)
   Genes: MAPS_RS18135 or WP_003874981.1 or MAPS_RS13965 or MAPS_RS01105 or MAPS_RS00775 or WP_003872316.1 or MAPS_RS01100 or WP_003872250.1 or WP_003872315.1

41. CDP-diacylglycerol synthetase (n-C14:1) (DASYN141), EC 2.7.7.41
   CTP + proton + 1,2-ditetradec-7-enoyl-sn-glycerol 3-phosphate => CDP-1,2-ditetradec-7-enoylglycerol + Diphosphate  (cytoplasm)
   Genes: WP_003875107.1 or MAPS_RS14580

42. Phosphatidylglycerol synthase (n-C14:1) (PGSA141), EC 2.7.8.5
   CDP-1,2-ditetradec-7-enoylglycerol + Glycerol 3-phosphate => CMP + proton + Phosphatidylglycerophosphate (ditetradec-7-enoyl, n-C14:1)  (cytoplasm)
   Genes: MAPS_RS15035 or WP_003876502.1 or WP_003875200.1 or MAPS_RS21390 or MAPS_RS15835

43. Phosphatidylserine syntase (n-C14:1) (PSSA141), EC 2.7.8.8
   CDP-1,2-ditetradec-7-enoylglycerol + L-serine => CMP + proton + phosphatidylserine (ditetradec-7-enoyl, n-C14:1)  (cytoplasm)
   Genes: MAPS_RS08295 or WP_003873780.1

44. Phosphatidylserine decarboxylase (n-C14:1) (PSD141), EC 4.1.1.65
   proton + phosphatidylserine (ditetradec-7-enoyl, n-C14:1) => Carbon dioxide + phosphatidylethanolamine (ditetradec-7-enoyl, n-C14:1)  (cytoplasm)
   Genes: MAPS_RS08290 or WP_033713714.1

45. Lysophospholipase L1 (2-acylglycerophosphotidate, n-C14:1) (LPLIPAL1A141), EC 3.1.1.5
   1-tetradec-7-enoyl-sn-glycerol 3-phosphate + Water => Glycerol 3-phosphate + proton + tetradecenoate (n-C14:1)  (cytoplasm)
   Genes: WP_003875327.1 or MAPS_RS14690 or WP_003875887.1 or MAPS_RS09855 or WP_003874908.1

46. glycerol-3-phosphate acyltransferase (C16:0) (G3PAT160), EC 2.3.1.15
   Glycerol 3-phosphate + Palmitoyl-ACP (n-C16:0ACP) => 1-hexadecanoyl-sn-glycerol 3-phosphate + acyl carrier protein  (cytoplasm)
   Genes: WP_003876171.1 or MAPS_RS19765

47. palmitoyl-1-acylglycerol-3-phosphate O-acyltransferase (ACOAAGPAT160), EC 2.3.1.51
   1-hexadecanoyl-sn-glycerol 3-phosphate + Palmitoyl-CoA (n-C16:0CoA) => Coenzyme A + 1,2-dihexadecanoyl-sn-glycerol 3-phosphate  (cytoplasm)
   Genes: WP_003872316.1 or MAPS_RS13965 or MAPS_RS00775 or MAPS_RS01105 or WP_003874981.1 or MAPS_RS18135 or WP_003872315.1 or MAPS_RS01100 or WP_003872250.1

48. CDP-diacylglycerol synthetase (n-C16:0) (DASYN160), EC 2.7.7.41
   CTP + proton + 1,2-dihexadecanoyl-sn-glycerol 3-phosphate => CDP-1,2-dihexadecanoylglycerol + Diphosphate  (cytoplasm)
   Genes: WP_003875107.1 or MAPS_RS14580

49. Phosphatidylglycerol synthase (n-C16:0) (PGSA160), EC 2.7.8.5
   CDP-1,2-dihexadecanoylglycerol + Glycerol 3-phosphate => CMP + proton + Phosphatidylglycerophosphate (dihexadecanoyl, n-C16:0)  (cytoplasm)
   Genes: MAPS_RS15835 or MAPS_RS21390 or WP_003875200.1 or WP_003876502.1 or MAPS_RS15035

50. Phosphatidylserine syntase (n-C16:0) (PSSA160), EC 2.7.8.8
   CDP-1,2-dihexadecanoylglycerol + L-serine => CMP + proton + phosphatidylserine (dihexadecanoyl, n-C16:0)  (cytoplasm)
   Genes: MAPS_RS08295 or WP_003873780.1

51. Phosphatidylserine decarboxylase (n-C16:0) (PSD160), EC 4.1.1.65
   proton + phosphatidylserine (dihexadecanoyl, n-C16:0) => Carbon dioxide + phosphatidylethanolamine (dihexadecanoyl, n-C16:0)  (cytoplasm)
   Genes: WP_033713714.1 or MAPS_RS08290

52. 1-hexadecanoyl-sn-glycerol 3-phosphate O-acyltransferase (n-C16:0) (AGPAT160), EC 2.3.1.51
   1-hexadecanoyl-sn-glycerol 3-phosphate + Palmitoyl-ACP (n-C16:0ACP) => acyl carrier protein + 1,2-dihexadecanoyl-sn-glycerol 3-phosphate  (cytoplasm)
   Genes: WP_003872250.1 or MAPS_RS01100 or WP_003872315.1 or MAPS_RS18135 or WP_003874981.1 or MAPS_RS13965 or MAPS_RS00775 or MAPS_RS01105 or WP_003872316.1

53. Lysophospholipase L1 (2-acylglycerophosphotidate, n-C16:0) (LPLIPAL1A160), EC 3.1.1.5
   1-hexadecanoyl-sn-glycerol 3-phosphate + Water => Glycerol 3-phosphate + proton + Hexadecanoate (n-C16:0)  (cytoplasm)
   Genes: WP_003874908.1 or MAPS_RS09855 or MAPS_RS14690 or WP_003875887.1 or WP_003875327.1

54. glycerol-3-phosphate acyltransferase (C16:1) (G3PAT161), EC 2.3.1.15
   Glycerol 3-phosphate + cis-hexadec-9-enoyl-[acyl-carrier protein] (n-C16:1) => 1-hexadec-9-enoyl-sn-glycerol 3-phosphate + acyl carrier protein  (cytoplasm)
   Genes: WP_003876171.1 or MAPS_RS19765

55. 1-hexadec-7-enoyl-sn-glycerol 3-phosphate O-acyltransferase (n-C16:1) (AGPAT161), EC 2.3.1.51
   1-hexadec-9-enoyl-sn-glycerol 3-phosphate + cis-hexadec-9-enoyl-[acyl-carrier protein] (n-C16:1) => acyl carrier protein + 1,2-dihexadec-9-enoyl-sn-glycerol 3-phosphate  (cytoplasm)
   Genes: MAPS_RS18135 or WP_003874981.1 or MAPS_RS01105 or MAPS_RS13965 or MAPS_RS00775 or WP_003872316.1 or MAPS_RS01100 or WP_003872250.1 or WP_003872315.1

56. CDP-diacylglycerol synthetase (n-C16:1) (DASYN161), EC 2.7.7.41
   CTP + proton + 1,2-dihexadec-9-enoyl-sn-glycerol 3-phosphate => CDP-1,2-dihexadec-9-enoylglycerol + Diphosphate  (cytoplasm)
   Genes: MAPS_RS14580 or WP_003875107.1

57. Phosphatidylglycerol synthase (n-C16:1) (PGSA161), EC 2.7.8.5
   CDP-1,2-dihexadec-9-enoylglycerol + Glycerol 3-phosphate => CMP + proton + Phosphatidylglycerophosphate (dihexadec-9-enoyl, n-C16:1)  (cytoplasm)
   Genes: MAPS_RS15835 or MAPS_RS21390 or WP_003875200.1 or MAPS_RS15035 or WP_003876502.1

58. Phosphatidylserine syntase (n-C16:1) (PSSA161), EC 2.7.8.8
   CDP-1,2-dihexadec-9-enoylglycerol + L-serine => CMP + proton + phosphatidylserine (dihexadec-9-enoyl, n-C16:1)  (cytoplasm)
   Genes: MAPS_RS08295 or WP_003873780.1

59. Phosphatidylserine decarboxylase (n-C16:1) (PSD161), EC 4.1.1.65
   proton + phosphatidylserine (dihexadec-9-enoyl, n-C16:1) => Carbon dioxide + phosphatidylethanolamine (dihexadec-9enoyl, n-C16:1)  (cytoplasm)
   Genes: MAPS_RS08290 or WP_033713714.1

60. Lysophospholipase L1 (2-acylglycerophosphotidate, n-C16:1) (LPLIPAL1A161), EC 3.1.1.5
   1-hexadec-9-enoyl-sn-glycerol 3-phosphate + Water => Glycerol 3-phosphate + proton + Hexadecenoate (n-C16:1)  (cytoplasm)
   Genes: WP_003875327.1 or WP_003874908.1 or MAPS_RS09855 or MAPS_RS14690 or WP_003875887.1

61. glycerol-3-phosphate acyltransferase (C18:0) (G3PAT180), EC 2.3.1.15
   Glycerol 3-phosphate + Octadecanoyl-ACP (n-C18:0ACP) => 1-octadecanoyl-sn-glycerol 3-phosphate + acyl carrier protein  (cytoplasm)
   Genes: MAPS_RS19765 or WP_003876171.1

62. 1-octadecanoyl-sn-glycerol 3-phosphate O-acyltransferase (n-C18:0) (AGPAT180), EC 2.3.1.51
   1-octadecanoyl-sn-glycerol 3-phosphate + Octadecanoyl-ACP (n-C18:0ACP) => acyl carrier protein + 1,2-dioctadecanoyl-sn-glycerol 3-phosphate  (cytoplasm)
   Genes: WP_003872250.1 or MAPS_RS01100 or WP_003872315.1 or WP_003874981.1 or MAPS_RS18135 or WP_003872316.1 or MAPS_RS13965 or MAPS_RS01105 or MAPS_RS00775

63. Phosphatidate phosphatase (n-C18:0) (PAPA180), EC 3.1.3.4
   Water + 1,2-dioctadecanoyl-sn-glycerol 3-phosphate => 1,2-Diacyl-sn-glycerol (dioctadecanoyl, n-C18:0) + hydrogenphosphate  (cytoplasm)

64. diacylglycerol kinase (n-C18:0) (DAGK180), EC 2.7.1.107
   1,2-Diacyl-sn-glycerol (dioctadecanoyl, n-C18:0) + ATP => ADP + proton + 1,2-dioctadecanoyl-sn-glycerol 3-phosphate  (cytoplasm)
   Genes: WP_003874608.1 or WP_003874191.1 or WP_003872377.1

65. Lysophospholipase L1 (2-acylglycerophosphotidate, n-C18:0) (LPLIPAL1A180), EC 3.1.1.5
   1-octadecanoyl-sn-glycerol 3-phosphate + Water => Glycerol 3-phosphate + proton + octadecanoate (n-C18:0)  (cytoplasm)
   Genes: MAPS_RS09855 or WP_003874908.1 or MAPS_RS14690 or WP_003875887.1 or WP_003875327.1

66. glycerol-3-phosphate acyltransferase (C18:1) (G3PAT181), EC 2.3.1.15
   Glycerol 3-phosphate + cis-octadec-11-enoyl-[acyl-carrier protein] (n-C18:1) => 1-octadec-11-enoyl-sn-glycerol 3-phosphate + acyl carrier protein  (cytoplasm)
   Genes: WP_003876171.1 or MAPS_RS19765

67. 1-octadec-7-enoyl-sn-glycerol 3-phosphate O-acyltransferase (n-C18:1) (AGPAT181), EC 2.3.1.51
   1-octadec-11-enoyl-sn-glycerol 3-phosphate + cis-octadec-11-enoyl-[acyl-carrier protein] (n-C18:1) => acyl carrier protein + 1,2-dioctadec-11-enoyl-sn-glycerol 3-phosphate  (cytoplasm)
   Genes: WP_003872316.1 or MAPS_RS13965 or MAPS_RS01105 or MAPS_RS00775 or WP_003874981.1 or MAPS_RS18135 or WP_003872315.1 or WP_003872250.1 or MAPS_RS01100

68. CDP-diacylglycerol synthetase (n-C18:1) (DASYN181), EC 2.7.7.41
   CTP + proton + 1,2-dioctadec-11-enoyl-sn-glycerol 3-phosphate => CDP-1,2-dioctadec-11-enoylglycerol + Diphosphate  (cytoplasm)
   Genes: MAPS_RS14580 or WP_003875107.1

69. Phosphatidylglycerol synthase (n-C18:1) (PGSA181), EC 2.7.8.5
   CDP-1,2-dioctadec-11-enoylglycerol + Glycerol 3-phosphate => CMP + proton + Phosphatidylglycerophosphate (dioctadec-11-enoyl, n-C18:1)  (cytoplasm)
   Genes: WP_003875200.1 or MAPS_RS15835 or MAPS_RS21390 or MAPS_RS15035 or WP_003876502.1

70. Phosphatidylserine syntase (n-C18:1) (PSSA181), EC 2.7.8.8
   CDP-1,2-dioctadec-11-enoylglycerol + L-serine => CMP + proton + phosphatidylserine (dioctadec-11-enoyl, n-C18:1)  (cytoplasm)
   Genes: MAPS_RS08295 or WP_003873780.1

71. Phosphatidylserine decarboxylase (n-C18:1) (PSD181), EC 4.1.1.65
   proton + phosphatidylserine (dioctadec-11-enoyl, n-C18:1) => Carbon dioxide + phosphatidylethanolamine (dioctadec-11-enoyl, n-C18:1)  (cytoplasm)
   Genes: MAPS_RS08290 or WP_033713714.1

72. Lysophospholipase L1 (2-acylglycerophosphotidate, n-C18:1) (LPLIPAL1A181), EC 3.1.1.5
   1-octadec-11-enoyl-sn-glycerol 3-phosphate + Water => Glycerol 3-phosphate + proton + octadecenoate (n-C18:1)  (cytoplasm)
   Genes: WP_003875327.1 or WP_003875887.1 or MAPS_RS14690 or MAPS_RS09855 or WP_003874908.1

73. anteisopentadecanoyl-glycerol-3-phosphate O-acyltransferase (G3PATAI15), EC 2.3.1.15
   fa4coa,Anteiso-C15:0 CoA Anteisopentadecanoyl-CoA + Glycerol 3-phosphate + proton => 1-anteisopentadecanoyl-sn-glycerol 3-phosphate (12-methyl-tetradecanoyl, anteiso-C15) + Coenzyme A  (cytoplasm)
   Genes: WP_003876171.1 or MAPS_RS19765

74. anteisopentadecanoyl-1-acylglycerol-3-phosphate O-acyltransferase (ACOAAGPATAI15), EC 2.3.1.51
   1-anteisopentadecanoyl-sn-glycerol 3-phosphate (12-methyl-tetradecanoyl, anteiso-C15) + fa4coa,Anteiso-C15:0 CoA Anteisopentadecanoyl-CoA => Coenzyme A + proton + 1,2-dianteisopentadecanoyl-sn-glycerol 3-phosphate (12-methyl-tetradecanoyl, anteiso-C15)  (cytoplasm)
   Genes: WP_003872250.1 or MAPS_RS01100 or WP_003872315.1 or MAPS_RS18135 or WP_003874981.1 or MAPS_RS01105 or MAPS_RS13965 or MAPS_RS00775 or WP_003872316.1

75. anteisopentadecanoyl-phosphatidate cytidylyltransferase (DASYNAI15), EC 2.7.7.41
   CTP + proton + 1,2-dianteisopentadecanoyl-sn-glycerol 3-phosphate (12-methyl-tetradecanoyl, anteiso-C15) => CDP-1,2-dianteisopentadecanoylglycerol (12-methyl-tetradecanoyl, anteiso-C15) + Diphosphate  (cytoplasm)
   Genes: WP_003875107.1 or MAPS_RS14580

76. anteisopentadecanoyl-CDPdiacylglycerolsn-glycerol-3-phosphate 3-phosphatidyltransferase (PGSAAI15), EC 2.7.8.5
   CDP-1,2-dianteisopentadecanoylglycerol (12-methyl-tetradecanoyl, anteiso-C15) + Glycerol 3-phosphate => CMP + proton + Phosphatidylglycerophosphate (12-methyl-tetradecanoyl, anteiso-C15)  (cytoplasm)
   Genes: MAPS_RS21390 or MAPS_RS15835 or WP_003875200.1 or MAPS_RS15035 or WP_003876502.1

77. anteisopentadecanoyl-CDPdiacylglycerol-serine O-phosphatidyltransferase (PSSAAI15), EC 2.7.8.8
   CDP-1,2-dianteisopentadecanoylglycerol (12-methyl-tetradecanoyl, anteiso-C15) + L-serine => CMP + proton + Phosphatidylserine (12-methyl-tetradecanoyl, anteiso-C15)  (cytoplasm)
   Genes: MAPS_RS08295 or WP_003873780.1

78. anteisopentadecanoyl-phosphatidylserine decarboxylase (PSDAI15), EC 4.1.1.65
   proton + Phosphatidylserine (12-methyl-tetradecanoyl, anteiso-C15) => Carbon dioxide + Phosphatidylethanolamine (12-methyl-tetradecanoyl, anteiso-C15)  (cytoplasm)
   Genes: WP_033713714.1 or MAPS_RS08290

79. anteisoheptadecanoyl-glycerol-3-phosphate O-acyltransferase (G3PATAI17), EC 2.3.1.15
   fa12coa,Anteiso-C17:0 CoA Anteisoheptadecanoyl-CoA + Glycerol 3-phosphate => 1-anteisoheptadecanoyl-sn-glycerol 3-phosphate (14-methyl-hexadecanoyl, anteiso-C17) + Coenzyme A  (cytoplasm)
   Genes: MAPS_RS19765 or WP_003876171.1

80. anteisoheptadecanoyl-1-acylglycerol-3-phosphate O-acyltransferase (ACOAAGPATAI17), EC 2.3.1.51
   1-anteisoheptadecanoyl-sn-glycerol 3-phosphate (14-methyl-hexadecanoyl, anteiso-C17) + fa12coa,Anteiso-C17:0 CoA Anteisoheptadecanoyl-CoA => Coenzyme A + 1,2-dianteisoheptadecanoyl-sn-glycerol 3-phosphate (14-methyl-hexadecanoyl, anteiso-C17)  (cytoplasm)
   Genes: MAPS_RS18135 or WP_003874981.1 or MAPS_RS01105 or MAPS_RS13965 or MAPS_RS00775 or WP_003872316.1 or MAPS_RS01100 or WP_003872250.1 or WP_003872315.1

81. anteisoheptadecanoyl-phosphatidate cytidylyltransferase (DASYNAI17), EC 2.7.7.41
   CTP + proton + 1,2-dianteisoheptadecanoyl-sn-glycerol 3-phosphate (14-methyl-hexadecanoyl, anteiso-C17) => CDP-1,2-dianteisoheptadecanoylglycerol (14-methyl-hexadecanoyl, anteiso-C17) + Diphosphate  (cytoplasm)
   Genes: WP_003875107.1 or MAPS_RS14580

82. anteisoheptadecanoyl-CDPdiacylglycerolsn-glycerol-3-phosphate 3-phosphatidyltransferase (PGSAAI17), EC 2.7.8.5
   CDP-1,2-dianteisoheptadecanoylglycerol (14-methyl-hexadecanoyl, anteiso-C17) + Glycerol 3-phosphate => CMP + proton + Phosphatidylglycerophosphate (14-methyl-hexadecanoyl, anteiso-C17)  (cytoplasm)
   Genes: WP_003876502.1 or MAPS_RS15035 or WP_003875200.1 or MAPS_RS15835 or MAPS_RS21390

83. anteisoheptadecanoyl-Phosphatidylglycerophosphate phosphohydrolase (PGPPAI17), EC 3.1.3.27
   Water + Phosphatidylglycerophosphate (14-methyl-hexadecanoyl, anteiso-C17) => Phosphatidylglycerol (14-methyl-hexadecanoyl, anteiso-C17) + hydrogenphosphate  (cytoplasm)

84. anteisoheptadecanoyl-CDPdiacylglycerol-serine O-phosphatidyltransferase (PSSAAI17), EC 2.7.8.8
   CDP-1,2-dianteisoheptadecanoylglycerol (14-methyl-hexadecanoyl, anteiso-C17) + L-serine => CMP + proton + Phosphatidylserine (14-methyl-hexadecanoyl, anteiso-C17)  (cytoplasm)
   Genes: MAPS_RS08295 or WP_003873780.1

85. anteisoheptadecanoyl-phosphatidylserine decarboxylase (PSDAI17), EC 4.1.1.65
   proton + Phosphatidylserine (14-methyl-hexadecanoyl, anteiso-C17) => Carbon dioxide + Phosphatidylethanolamine (14-methyl-hexadecanoyl, anteiso-C17)  (cytoplasm)
   Genes: WP_033713714.1 or MAPS_RS08290

86. anteisoheptadecanoyl-phosphatidic acid phosphatase (PAAI17P), EC 3.1.3.4
   Water + 1,2-dianteisoheptadecanoyl-sn-glycerol 3-phosphate (14-methyl-hexadecanoyl, anteiso-C17) => 1,2-Dianteisoheptadecanoyl-sn-glycerol + hydrogenphosphate  (cytoplasm)

87. anteisoheptadecanoyl-UDP-glucosyltransferase (monoglucosyl) (AIHDUDPMG)
   1,2-Dianteisoheptadecanoyl-sn-glycerol + UDPglucose <=> proton + Monoglucosyl-1,2 dianteisoheptadecanoylglycerol + UDP  (cytoplasm)

88. anteisoheptadecanoyl-UDP-glucosyltransferase (diglucosyl) (AIHDUPDG)
   Monoglucosyl-1,2 dianteisoheptadecanoylglycerol + UDPglucose <=> Diglucosyl-1,2 dianteisoheptadecanoylglycerol + proton + UDP  (cytoplasm)

89. anteisoheptadecanoyl-Diacylglycerol kinase (IAHDGK), EC 2.7.1.107
   1,2-Dianteisoheptadecanoyl-sn-glycerol + ATP => ADP + proton + 1,2-dianteisoheptadecanoyl-sn-glycerol 3-phosphate (14-methyl-hexadecanoyl, anteiso-C17)  (cytoplasm)
   Genes: WP_003874608.1 or WP_003872377.1 or WP_003874191.1

90. isotetradecanoyl-glycerol-3-phosphate O-acyltransferase (G3PATI14), EC 2.3.1.15
   Glycerol 3-phosphate + proton + fa1coa,Iso-C14:0 CoA Isotetradecanoyl-CoA => 1-isotetradecanoyl-sn-glycerol 3-phosphate (12-methyl-tridecanoyl, iso-C14) + Coenzyme A  (cytoplasm)
   Genes: WP_003876171.1 or MAPS_RS19765

91. isotetradecanoyl-1-acylglycerol-3-phosphate O-acyltransferase (ACOAAGPATI14), EC 2.3.1.51
   1-isotetradecanoyl-sn-glycerol 3-phosphate (12-methyl-tridecanoyl, iso-C14) + fa1coa,Iso-C14:0 CoA Isotetradecanoyl-CoA => Coenzyme A + proton + 1,2-diisotetradecanoyl-sn-glycerol 3-phosphate (12-methyl-tridecanoyl, iso-C14)  (cytoplasm)
   Genes: WP_003872315.1 or WP_003872250.1 or MAPS_RS01100 or WP_003872316.1 or MAPS_RS13965 or MAPS_RS00775 or MAPS_RS01105 or WP_003874981.1 or MAPS_RS18135

92. isotetradecanoyl-phosphatidate cytidylyltransferase (DASYNI14), EC 2.7.7.41
   CTP + proton + 1,2-diisotetradecanoyl-sn-glycerol 3-phosphate (12-methyl-tridecanoyl, iso-C14) => CDP-1,2-diisotetradecanoylglycerol (12-methyl-tridecanoyl, iso-C14) + Diphosphate  (cytoplasm)
   Genes: WP_003875107.1 or MAPS_RS14580

93. isotetradecanoyl-CDPdiacylglycerolsn-glycerol-3-phosphate 3-phosphatidyltransferase (PGSAI14), EC 2.7.8.5
   CDP-1,2-diisotetradecanoylglycerol (12-methyl-tridecanoyl, iso-C14) + Glycerol 3-phosphate => CMP + proton + Phosphatidylglycerophosphate (12-methyltridecanoyl, iso-C14)  (cytoplasm)
   Genes: WP_003875200.1 or MAPS_RS21390 or MAPS_RS15835 or WP_003876502.1 or MAPS_RS15035

94. isotetradecanoyl-CDPdiacylglycerol-serine O-phosphatidyltransferase (PSSAI14), EC 2.7.8.8
   CDP-1,2-diisotetradecanoylglycerol (12-methyl-tridecanoyl, iso-C14) + L-serine => CMP + proton + Phosphatidylserine (12-methyl-tridecanoyl, iso-C14)  (cytoplasm)
   Genes: MAPS_RS08295 or WP_003873780.1